One subsystem of 1033730.6 (emmamglass/ProbioticsAndWomensHealth), a genome-scale metabolic model of Aeromicrobium massiliense JC14: 4 reactions and 7 genes.
The model file names no subsystems; reactions are grouped by the subsystem or pathway that their identifiers have in BiGG, VMH, KEGG or MetaCyc, so a group may be only a fragment of its pathway.
Identifiers like sur:STAUR_1759 are KEGG genes, often of other species, which seem to stand in for this genome's matching genes.

reaction | equation | compartment | EC | gene rule | PMID
R06099 | LacCer + H2O ⇌ alpha-D-Galactose + Glucocerebroside | cytosol | 3.2.1.23 | sur:STAUR_1759 or abas:ACPOL_3285 | -
Sulfatide sulfohydrolase | Sulfatide + H2O ⇌ Cerebroside + Sulfate + H+ | cytosol | 3.1.6.1, 3.1.6.8 | pvo:PVOR_03948 or gog:C1280_04490 or plw:D5F53_27840 | -
N-Acylsphingosine amidohydrolase | Ceramide + H2O ⇌ Sphingoid + Fatty acid | cytosol | 3.5.1.23 | nfr:ERS450000_03561 | -
Sphinganine-1-phosphate aldolase | Sphinganine 1-phosphate ⇌ Phosphoethanolamine + Hexadecanal | cytosol | 4.1.2.27 | muz:H4N58_11325 | -

Subsystem: Sphingolipid metabolism